HB (cumbof/muODE): (S)-lactate fermentation to propanoate, acetate and hydrogen
Organism: an organism or community that the file does not name
8 reactions and 7 genes.

1. ATP:acetate phosphotransferase (rxn00225_c0), EC 2.7.2.1
   ATP + Acetate ⇌ ADP + Acetylphosphate  (cytosol)
   Genes: DS996846_1_138
   KEGG R00315; MetaNetX MNXR95269

2. acetyl-CoA:phosphate acetyltransferase (rxn00173_c0), EC 2.3.1.8
   Phosphate + Acetyl-CoA ⇌ CoA + Acetylphosphate  (cytosol)
   Genes: DS996841_1_697
   KEGG R00230; MetaNetX MNXR103319

3. (S)-Lactate:NAD+ oxidoreductase (rxn00499_c0), EC 1.1.1.27
   NAD + L-Lactate ⇌ H+ + Pyruvate + NADH  (cytosol)
   Genes: DS996837_1_41 or DS996841_1_590
   KEGG R00703; MetaNetX MNXR101040

4. Acetyl-CoA:formate C-acetyltransferase (rxn00157_c0), EC 2.3.1.54
   Pyruvate + CoA → Acetyl-CoA + Formate  (cytosol)
   Genes: DS996841_1_343 or DS996846_1_2
   KEGG R00212; MetaNetX MNXR102514

5. (S)-malate hydro-lyase (fumarate-forming) (rxn00799_c0), EC 4.2.1.2
   L-Malate ⇌ H2O + Fumarate  (cytosol)
   Genes: DS996839_1_83
   KEGG R01082; MetaNetX MNXR99705

6. ATP:propanoate phosphotransferase (rxn00985_c0), EC 2.7.2.15, 2.7.2.1
   ATP + Propionate ⇌ ADP + Propionyl phosphate  (cytosol)
   Genes: DS996846_1_138
   KEGG R01353; MetaNetX MNXR106946

7. 3-Mercaptolactate:NAD+ oxidoreductase (rxn02228_c0), EC 1.1.1.27
   NAD + 3-Mercaptolactate ⇌ H+ + NADH + Mercaptopyruvate  (cytosol)
   Genes: DS996837_1_41 or DS996841_1_590
   KEGG R03104; MetaNetX MNXR107949

8. propanoyl-CoA:formate C-propanoyltransferase (rxn04794_c0), EC 2.3.1.-, 2.3.1.54
   CoA + 2-Oxobutyrate → Formate + Propionyl-CoA  (cytosol)
   Genes: DS996841_1_343
   KEGG R06987; MetaNetX MNXR102135